Reactions with no subsystem in an organism or community that the file does not name (part 11 of 50)
Subsystem of ViNE_precursor (diCenzo-GC/ViNE_Reconstruction), a genome-scale metabolic model of an organism or community that the file does not name. It holds 8748 reactions and 7012 genes.

- 2 NoduleIId_PROTON [compartment X] + NoduleIId_SULFATE [compartment X] ⇌ 2 NoduleIId_PROTON [C] + NoduleIId_SULFATE [C]. TXC SO4, no gene assigned.
- 3 NoduleIId_PROTON [compartment X] + NoduleIId_THREO-DS-ISO-CITRATE [compartment X] ⇌ 3 NoduleIId_PROTON [C] + NoduleIId_THREO-DS-ISO-CITRATE [C]. TXC THREO-DS-ISO-CITRATE, no gene assigned.
- NoduleIId_PROTON + NoduleIId_NADH + NoduleIId_NITRATE → NoduleIId_WATER + NoduleIId_NAD + NoduleIId_NITRITE in the C. nitrate reductase (NADH), no gene assigned.
- NoduleIId_PROTON + NoduleIId_NADH + NoduleIId_Quinones ⇌ NoduleIId_NAD + NoduleIId_Reduced-Quinones in the C. NAD(P)H dehydrogenase (quinone), encoded by NoduleIId_MtrunA17Chr3g0084161 or NoduleIId_MtrunA17Chr1g0195541 or NoduleIId_MtrunA17Chr3g0130441 or NoduleIId_MtrunA17Chr3g0130451 or NoduleIId_MtrunA17Chr3g0130461 or NoduleIId_MtrunA17Chr2g0281301 or NoduleIId_MtrunA17Chr3g0084201 or NoduleIId_MtrunA17Chr3g0143171 or NoduleIId_MtrunA17Chr5g0425791 or NoduleIId_MtrunA17Chr3R0289460 or NoduleIId_MtrunA17Chr3g0131851 or NoduleIId_MtrunA17Chr3g0082411 or NoduleIId_MtrunA17Chr8g0353131 or NoduleIId_MtrunA17Chr3g0126861 or NoduleIId_MtrunA17Chr2g0281281 or NoduleIId_MtrunA17Chr1g0153231 or NoduleIId_MtrunA17Chr3g0084221 or NoduleIId_MtrunA17Chr7g0245851.
- NoduleIId_NAD + NoduleIId_RIBITOL ⇌ NoduleIId_PROTON + NoduleIId_NADH + NoduleIId_D-RIBULOSE in the C. ribitol 2-dehydrogenase, encoded by NoduleIId_MtrunA17Chr1g0191751.
- NoduleIId_RIBOSE ⇌ NoduleIId_D-RIBULOSE in the C. ribose isomerase, no gene assigned.
- NoduleIId_PROTON + NoduleIId_NADH + NoduleIId_PLASTOQUINONE ⇌ NoduleIId_NAD + NoduleIId_PLASTOQUINOL-1 in the C. NAD(P)H dehydrogenase (plastoquinone), encoded by NoduleIId_MtrunA17Chr7g0232021.
- NoduleIId_NAD + NoduleIId_CPD-2961 → NoduleIId_CARBON-DIOXIDE + NoduleIId_NADH + NoduleIId_RIBULOSE-5P in the C. RXN-3341, no gene assigned.
- NoduleIId_PROTON + NoduleIId_NADH + 0.5 NoduleIId_OXYGEN-MOLECULE → NoduleIId_WATER + NoduleIId_NAD in the C. DEHOG, no gene assigned. Closed in the default model.
- NoduleIId_WATER + NoduleIId_Charged-GLN-tRNAs → NoduleIId_PROTON + NoduleIId_GLN-tRNAs in the C. GLNCons tx, no gene assigned.
- NoduleIId_NADP + NoduleIId_GLYCERATE ⇌ NoduleIId_PROTON + NoduleIId_NADPH + NoduleIId_OH-PYR in the C. hydroxypyruvate reductase (NADP+), encoded by NoduleIId_MtrunA17Chr8g0351111 or NoduleIId_MtrunA17Chr8g0351141.
- NoduleIId_PROTON + NoduleIId_NADPH + NoduleIId_FAD ⇌ NoduleIId_NADP + NoduleIId_FADH2 in the C. RXNDLN-22, encoded by NoduleIId_MtrunA17Chr3g0132841 or NoduleIId_MtrunA17Chr7g0264101 or NoduleIId_MtrunA17Chr4g0072351.
- NoduleIId_S-ADENOSYLMETHIONINE + NoduleIId_CPD2GG-5224 ⇌ NoduleIId_PROTON + NoduleIId_ADENOSYL-HOMO-CYS + NoduleIId_CPD-7026 in the C. RXN2GG-5233, no gene assigned.
- NoduleIId_S-ADENOSYLMETHIONINE + NoduleIId_CPD-6997 ⇌ NoduleIId_PROTON + NoduleIId_ADENOSYL-HOMO-CYS + NoduleIId_CPD2GG-5223 in the C. RXNDLN-32, encoded by NoduleIId_MtrunA17Chr4g0046341.
- NoduleIId_CPD2GG-5223 ⇌ NoduleIId_WATER + NoduleIId_CPD2GG-5224 in the C. RXN2GG-5230, encoded by NoduleIId_MtrunA17Chr5g0394211 or NoduleIId_MtrunA17Chr1g0205871.
- NoduleIId_WATER + NoduleIId_Charged-GLT-tRNAs → NoduleIId_PROTON + NoduleIId_GLT-tRNAs in the C. GLTCons tx, no gene assigned.
- 0.75 NoduleIId_PROTON [C] + 0.25 NoduleIId_ATP [C] → 0.25 NoduleIId_Pi [C] + 0.25 NoduleIId_ADP [C] + NoduleIId_PROTON [G]. TCG PROTON_1, no gene assigned.
- 0.25 NoduleIId_ATP [C] + NoduleIId_PROTON [G] → 1.25 NoduleIId_PROTON [C] + 0.25 NoduleIId_Pi [C] + 0.25 NoduleIId_ADP [C]. TCG PROTON_2, no gene assigned.
- 0.75 NoduleIId_PROTON [C] + 0.25 NoduleIId_ATP [C] → 0.25 NoduleIId_Pi [C] + 0.25 NoduleIId_ADP [C] + BacteroidIId_cpd00067 [extracellular space]. EXCT for MNXM01, no gene assigned.
- 0.25 NoduleIId_ATP [C] + BacteroidIId_cpd00067 [extracellular space] → 1.25 NoduleIId_PROTON [C] + 0.25 NoduleIId_Pi [C] + 0.25 NoduleIId_ADP [C]. EXCT rev MNXM01, no gene assigned.
- 0.75 NoduleIId_PROTON + 0.25 NoduleIId_ATP → 0.25 NoduleIId_Pi + 0.25 NoduleIId_ADP in the C. NoduleIId_TCE_PROTON, no gene assigned.
- NoduleIId_Pi [C] + NoduleIId_XYLULOSE-5-PHOSPHATE [H] ⇌ NoduleIId_Pi [H] + NoduleIId_XYLULOSE-5-PHOSPHATE [C]. THC X5P Pi, no gene assigned.
- NoduleIId_WATER + NoduleIId_3-5-ADP ⇌ NoduleIId_Pi + NoduleIId_AMP in the H. 3′(2′),5′-bisphosphate nucleotidase, encoded by NoduleIId_MtrunA17Chr8g0360681.
- NoduleIId_ATP + NoduleIId_CO-A + NoduleIId_PALMITATE ⇌ NoduleIId_AMP + NoduleIId_PALMITYL-COA + NoduleIId_PPI in the H. RXN-9623, encoded by NoduleIId_MtrunA17Chr1g0194371 or NoduleIId_MtrunA17Chr1g0205711 or NoduleIId_MtrunA17Chr1g0187391.
- NoduleIId_GLYCEROL-3P + NoduleIId_PALMITYL-COA ⇌ NoduleIId_CO-A + NoduleIId_1-PALMITOYLGLYCEROL-3-PHOSPHATE in the H. RXNDLN-4, no gene assigned.
- NoduleIId_PALMITYL-COA + NoduleIId_1-PALMITOYLGLYCEROL-3-PHOSPHATE ⇌ NoduleIId_CO-A + NoduleIId_CPD0-1422 in the H. RXNDLN-5, no gene assigned.
- NoduleIId_WATER + NoduleIId_FARNESYL-PP + NoduleIId_PROTOHEME ⇌ NoduleIId_PPI + NoduleIId_HEME_O in the H. heme o biosynthesis, no gene assigned.
- 2 NoduleIId_PROTON [H] + NoduleIId_HEME_O [H] → 2 NoduleIId_PROTON [C]. NoduleIId_THE_HEME_O, no gene assigned.
- NoduleIId_WATER + NoduleIId_PPI → NoduleIId_PROTON + 2 NoduleIId_Pi in the H. inorganic diphosphatase, encoded by NoduleIId_MtrunA17Chr2g0280151 or NoduleIId_MtrunA17Chr5g0404551 or NoduleIId_MtrunA17Chr4g0064741.
- NoduleIId_PROTON + NoduleIId_NADH + NoduleIId_Oxidized-flavodoxins ⇌ NoduleIId_NAD + NoduleIId_Reduced-flavodoxins in the H. NADH dehydrogenase, encoded by NoduleIId_MtrunA17Chr6g0470231 or NoduleIId_MtrunA17Chr4g0025661 or NoduleIId_MtrunA17Chr8g0337221.
- NoduleIId_PROTON + NoduleIId_NADH + NoduleIId_Quinones ⇌ NoduleIId_NAD + NoduleIId_Reduced-Quinones in the H. NAD(P)H dehydrogenase (quinone), encoded by NoduleIId_MtrunA17Chr3g0084161 or NoduleIId_MtrunA17Chr1g0195541 or NoduleIId_MtrunA17Chr3g0130441 or NoduleIId_MtrunA17Chr3g0130451 or NoduleIId_MtrunA17Chr3g0130461 or NoduleIId_MtrunA17Chr2g0281301 or NoduleIId_MtrunA17CPg0493341 or NoduleIId_MtrunA17Chr3g0084201 or NoduleIId_MtrunA17Chr3g0143171 or NoduleIId_MtrunA17Chr5g0425791 or NoduleIId_MtrunA17CPg0492431 or NoduleIId_MtrunA17Chr3R0289460 or NoduleIId_MtrunA17Chr3g0131851 or NoduleIId_MtrunA17Chr3g0082411 or NoduleIId_MtrunA17Chr8g0353131 or NoduleIId_MtrunA17Chr7R0042170 or NoduleIId_MtrunA17Chr7g0222101 or NoduleIId_MtrunA17Chr3g0126861 or NoduleIId_MtrunA17Chr2g0281281 or NoduleIId_MtrunA17Chr1g0153231 or NoduleIId_MtrunA17Chr3g0084221 or NoduleIId_MtrunA17Chr7g0245851 or NoduleIId_MtrunA17CPg0492271.
- 2 NoduleIId_WATER + NoduleIId_NAD + NoduleIId_L-DELTA1-PYRROLINE_5-CARBOXYLATE ⇌ NoduleIId_PROTON + NoduleIId_GLT + NoduleIId_NADH in the H. 1-pyrroline-5-carboxylate dehydrogenase, no gene assigned.
- NoduleIId_PROTON + NoduleIId_NADH + NoduleIId_PLASTOQUINONE ⇌ NoduleIId_NAD + NoduleIId_PLASTOQUINOL-1 in the H. NAD(P)H dehydrogenase (plastoquinone), encoded by NoduleIId_MtrunA17Chr7g0232021.
- NoduleIId_NAD + NoduleIId_CPD-2961 → NoduleIId_CARBON-DIOXIDE + NoduleIId_NADH + NoduleIId_RIBULOSE-5P in the H. RXN-3341, no gene assigned.
- NoduleIId_WATER + 2 NoduleIId_NAD + NoduleIId_HISTIDINOL → 3 NoduleIId_PROTON + 2 NoduleIId_NADH + NoduleIId_HIS in the H. histidinol dehydrogenase, encoded by NoduleIId_MtrunA17Chr2g0292691.
- 0.25 NoduleIId_ATP [C] + NoduleIId_HIS [H] → 0.25 NoduleIId_PROTON [C] + 0.25 NoduleIId_Pi [C] + 0.25 NoduleIId_ADP [C] + NoduleIId_HIS [C]. THC HIS_1, no gene assigned.
- 0.25 NoduleIId_ATP [C] + NoduleIId_HIS [C] → 0.25 NoduleIId_PROTON [C] + 0.25 NoduleIId_Pi [C] + 0.25 NoduleIId_ADP [C] + NoduleIId_HIS [H]. THC HIS_2, no gene assigned.
- NoduleIId_WATER + NoduleIId_PYRIDOXAL_PHOSPHATE ⇌ NoduleIId_Pi + NoduleIId_PYRIDOXAL in the C. pyridoxal phosphatase, encoded by NoduleIId_MtrunA17Chr8g0389271 or NoduleIId_MtrunA17Chr8g0341701 or NoduleIId_MtrunA17Chr2g0330511.
- NoduleIId_Pi + NoduleIId_MALTOTETRAOSE ⇌ NoduleIId_GLC-1-P + NoduleIId_MALTOTRIOSE in the C. maltodextrin phosphorylase, no gene assigned.
- NoduleIId_GLC-1-P ⇌ NoduleIId_ALPHA-GLC-6-P in the C. phosphoglucomutase (glucose-cofactor), no gene assigned.
- NoduleIId_D-glucose-6-phosphate ⇌ NoduleIId_ALPHA-GLC-6-P in the C. Glucose-6-P Isomerase, encoded by NoduleIId_MtrunA17Chr6g0452201.
- NoduleIId_Pi + NoduleIId_1-4-alpha-D-Glucan ⇌ NoduleIId_GLC-1-P in the C. phosphorylase, encoded by NoduleIId_MtrunA17Chr4g0043041 or NoduleIId_MtrunA17Chr6R0023180 or NoduleIId_MtrunA17Chr6g0454401 or NoduleIId_MtrunA17Chr6g0454411 or NoduleIId_MtrunA17Chr2g0282731 or NoduleIId_MtrunA17Chr3g0103771.
- NoduleIId_MALTOSE + NoduleIId_MALTOTRIOSE ⇌ NoduleIId_GLC + NoduleIId_MALTOTETRAOSE in the C. 4-α-glucanotransferase, encoded by NoduleIId_MtrunA17Chr8g0365861 or NoduleIId_MtrunA17Chr7g0255461.
- NoduleIId_PROTON [V] + NoduleIId_GLC [C] → NoduleIId_PROTON [C] + NoduleIId_GLC [V]. TVC PROTON GLC, no gene assigned.
- NoduleIId_GLC ⇌ NoduleIId_BETA-D-FRUCTOSE in the V. glucose isomerase, encoded by NoduleIId_MtrunA17Chr4g0072851.
- NoduleIId_GLC ⇌ NoduleIId_ALPHA-GLUCOSE in the C. aldose 1-epimerase, no gene assigned.
- NoduleIId_MALTOSE ⇌ NoduleIId_ALPHA-GLUCOSE + NoduleIId_Maltodextrins in the C. 4-α-glucosyltransferase, encoded by NoduleIId_MtrunA17Chr8g0365861 or NoduleIId_MtrunA17Chr7g0255461.
- NoduleIId_WATER + 4 NoduleIId_Maltodextrins ⇌ NoduleIId_MALTOTETRAOSE in the C. Isoamylase, encoded by NoduleIId_MtrunA17Chr8g0389131.
- NoduleIId_WATER + NoduleIId_MALTOTETRAOSE → NoduleIId_GLC + NoduleIId_MALTOTRIOSE in the C. MALTET-RXN, no gene assigned.
- 0.25 NoduleIId_ATP [C] + NoduleIId_GLC [C] → 0.25 NoduleIId_PROTON [C] + 0.25 NoduleIId_Pi [C] + 0.25 NoduleIId_ADP [C] + NoduleIId_GLC [H]. THC GLC_1, no gene assigned.
- NoduleIId_GLC ⇌ NoduleIId_ALPHA-GLUCOSE in the H. aldose 1-epimerase, no gene assigned.
- 0.25 NoduleIId_ATP [C] + NoduleIId_GLC [H] → 0.25 NoduleIId_PROTON [C] + 0.25 NoduleIId_Pi [C] + 0.25 NoduleIId_ADP [C] + NoduleIId_GLC [C]. THC GLC_2, no gene assigned.
- 0.25 NoduleIId_ATP [C] + 0.75 NoduleIId_Pi [C] → 0.25 NoduleIId_PROTON [C] + 0.25 NoduleIId_ADP [C] + BacteroidIId_cpd00009 [extracellular space]. EXCT for MNXM9, no gene assigned.
- 0.25 NoduleIId_ATP [C] + BacteroidIId_cpd00009 [extracellular space] → 0.25 NoduleIId_PROTON [C] + 1.25 NoduleIId_Pi [C] + 0.25 NoduleIId_ADP [C]. EXCT rev MNXM9, no gene assigned.
- 0.25 NoduleIId_ATP [C] + NoduleIId_MALTOTRIOSE [C] → 0.25 NoduleIId_PROTON [C] + 0.25 NoduleIId_Pi [C] + 0.25 NoduleIId_ADP [C] + BacteroidIId_cpd01262 [extracellular space]. EXCT for MNXM468, no gene assigned.
- BacteroidIId_cpd00001 [cytosol] + BacteroidIId_cpd00002 [cytosol] + BacteroidIId_cpd01262 [extracellular space] → BacteroidIId_cpd00067 [cytosol] + BacteroidIId_cpd00009 [cytosol] + BacteroidIId_cpd00008 [cytosol] + BacteroidIId_cpd01262 [cytosol]. Maltotriose ABC transport, encoded by (BacteroidIId_smb20325 and BacteroidIId_smb20326 and BacteroidIId_smb20327 and BacteroidIId_smb20328) or (BacteroidIId_smc03061 and BacteroidIId_smc03062 and BacteroidIId_smc03063 and BacteroidIId_smc03065).
- BacteroidIId_cpd00001 + BacteroidIId_cpd01262 → BacteroidIId_cpd00027 + BacteroidIId_cpd00179 in the cytosol. Maltotriose hydrolase, encoded by BacteroidIId_smc03064 or BacteroidIId_smc01532.
- BacteroidIId_cpd00001 + BacteroidIId_cpd00179 → 2 BacteroidIId_cpd00027 in the cytosol. Maltose hydrolase, encoded by BacteroidIId_smc03064 or BacteroidIId_smc01532.
- BacteroidIId_cpd00179 ⇌ BacteroidIId_cpd00794 in the cytosol. Maltose alpha D glucosylmutase, encoded by BacteroidIId_smb20099.
- 0.25 NoduleIId_ATP [C] + BacteroidIId_cpd01262 [extracellular space] → 0.25 NoduleIId_PROTON [C] + 0.25 NoduleIId_Pi [C] + 0.25 NoduleIId_ADP [C] + NoduleIId_MALTOTRIOSE [C]. EXCT rev MNXM468, no gene assigned.
- 0.25 NoduleIId_ATP [C] + NoduleIId_HIS [C] → 0.25 NoduleIId_PROTON [C] + 0.25 NoduleIId_Pi [C] + 0.25 NoduleIId_ADP [C] + BacteroidIId_cpd00119 [extracellular space]. EXCT for MNXM134, no gene assigned.
- BacteroidIId_cpd00001 [cytosol] + BacteroidIId_cpd00002 [cytosol] + BacteroidIId_cpd00119 [extracellular space] → BacteroidIId_cpd00067 [cytosol] + BacteroidIId_cpd00009 [cytosol] + BacteroidIId_cpd00008 [cytosol] + BacteroidIId_cpd00119 [cytosol]. L-histidine ABC transport, encoded by (BacteroidIId_smc00672 and BacteroidIId_smc00671 and BacteroidIId_smc00670) or (BacteroidIId_smc02118 and BacteroidIId_smc02119 and BacteroidIId_smc02120 and BacteroidIId_smc02121).
- BacteroidIId_cpd00002 + BacteroidIId_cpd00119 + BacteroidIId_cpd11914 → BacteroidIId_cpd00012 + BacteroidIId_cpd00018 + BacteroidIId_cpd12228 in the cytosol. L-Histidyl-tRNA(His) synthetase, encoded by BacteroidIId_smc00919.
- BacteroidIId_cpd00119 → BacteroidIId_cpd00013 + BacteroidIId_cpd00581 in the cytosol. Histidine ammonia-lyase, encoded by BacteroidIId_smb21165 or BacteroidIId_smc00669.
- BacteroidIId_cpd02311 ⇌ BacteroidIId_cpd00001 + BacteroidIId_cpd00581 in the cytosol. Urocanate hydratase, encoded by BacteroidIId_smb21163.
- BacteroidIId_cpd00001 [cytosol] + BacteroidIId_cpd00002 [cytosol] + BacteroidIId_cpd00104 [extracellular space] → BacteroidIId_cpd00067 [cytosol] + BacteroidIId_cpd00009 [cytosol] + BacteroidIId_cpd00008 [cytosol] + BacteroidIId_cpd00104 [cytosol]. Biotin ABC transport, encoded by BacteroidIId_smc00964 and BacteroidIId_smc00963 and BacteroidIId_smc00962.
- BacteroidIId_cpd00001 [cytosol] + BacteroidIId_cpd00002 [cytosol] + BacteroidIId_cpd00048 [extracellular space] → BacteroidIId_cpd00067 [cytosol] + BacteroidIId_cpd00009 [cytosol] + BacteroidIId_cpd00008 [cytosol] + BacteroidIId_cpd00048 [cytosol]. SO4 (sulfate) ABC transport, encoded by BacteroidIId_smb21132 and (BacteroidIId_smb21130 or BacteroidIId_sma2067) and (BacteroidIId_sma2069 or BacteroidIId_smb21133) and BacteroidIId_smb21131.
- BacteroidIId_cpd00001 [cytosol] + BacteroidIId_cpd00002 [cytosol] + BacteroidIId_cpd00076 [extracellular space] → BacteroidIId_cpd00067 [cytosol] + BacteroidIId_cpd00009 [cytosol] + BacteroidIId_cpd00008 [cytosol] + BacteroidIId_cpd00076 [cytosol]. Sucrose ABC transport, encoded by (BacteroidIId_smb20325 and BacteroidIId_smb20326 and BacteroidIId_smb20327 and BacteroidIId_smb20328) or (BacteroidIId_smc03061 and BacteroidIId_smc03062 and BacteroidIId_smc03063 and BacteroidIId_smc03065).
- BacteroidIId_cpd00001 + BacteroidIId_cpd00382 ⇌ BacteroidIId_cpd00076 + BacteroidIId_cpd00108 in the cytosol. Raffinose galactohydrolase, encoded by BacteroidIId_smb21648 or BacteroidIId_smb21643.
- BacteroidIId_cpd00001 + BacteroidIId_cpd01133 ⇌ BacteroidIId_cpd00108 + BacteroidIId_cpd00382 in the cytosol. Stachyose galactohydrolase, encoded by BacteroidIId_smb21648 or BacteroidIId_smb21643.
- BacteroidIId_cpd00001 + BacteroidIId_cpd00002 → BacteroidIId_cpd00067 + BacteroidIId_cpd00009 + BacteroidIId_cpd00008 in the cytosol. NGAM reaction, no gene assigned.
- BacteroidIId_cpd00001 + BacteroidIId_cpd02311 → BacteroidIId_cpd00344 in the cytosol. Imidazolonepropionase, encoded by BacteroidIId_smb21166.
- BacteroidIId_cpd00292 ⇌ BacteroidIId_cpd00001 + BacteroidIId_cpd02068 in the cytosol. (S)-3-Hydroxy-3-methylglutaryl-CoA hydro-lyase, encoded by BacteroidIId_smb21126.
- BacteroidIId_cpd00001 + BacteroidIId_cpd02187 ⇌ BacteroidIId_cpd03572 in the cytosol. 3-hydroxyisobutyryl-CoA hydrolase   1, encoded by BacteroidIId_smc01153.
- BacteroidIId_cpd00001 + BacteroidIId_cpd03572 → BacteroidIId_cpd00067 + BacteroidIId_cpd00010 + BacteroidIId_cpd00876 in the cytosol. 3-hydroxyisobutyryl-CoA hydrolase   1, encoded by BacteroidIId_smb20752.
- BacteroidIId_cpd02691 ⇌ BacteroidIId_cpd00001 + BacteroidIId_cpd02125 in the cytosol. 3-hydroxymethylbutyryl-CoA hydrolase   1, encoded by BacteroidIId_smc01153.
- BacteroidIId_cpd00001 + BacteroidIId_cpd00053 → BacteroidIId_cpd00023 + BacteroidIId_cpd00013 in the cytosol. L-glutamine amidohydrolase, encoded by BacteroidIId_smc00486.
- BacteroidIId_cpd00001 + BacteroidIId_cpd00288 → BacteroidIId_cpd00072 + BacteroidIId_cpd00013 in the cytosol. D-Glucosamine-6-phosphate ketol isomerase, encoded by BacteroidIId_smc02877.
- BacteroidIId_cpd00235 ⇌ BacteroidIId_cpd00072 in the cytosol. Mannose-6-phosphate isomerase, encoded by BacteroidIId_smc03111.
- BacteroidIId_cpd00079 ⇌ BacteroidIId_cpd00072 in the cytosol. D Glucose 6 phosphate ketol isomerase, encoded by BacteroidIId_smc02042.
- BacteroidIId_cpd00001 + BacteroidIId_cpd02631 → BacteroidIId_cpd16540 in the cytosol. THcHDO hydrolase, encoded by BacteroidIId_smc01166.
- BacteroidIId_cpd16540 ⇌ BacteroidIId_cpd04242 in the cytosol. 5-deoxy-D-glucuronate aldose-ketose-isomerase, encoded by BacteroidIId_smc00432.
- BacteroidIId_cpd00001 + BacteroidIId_cpd23713 → BacteroidIId_cpd00067 + BacteroidIId_cpd00020 + BacteroidIId_cpd00159 in the cytosol. 2,4-diketo-3-deoxy-L-fuconate hydrolase, encoded by BacteroidIId_smb21112.
- BacteroidIId_cpd00001 + BacteroidIId_cpd00349 → BacteroidIId_cpd00009 + BacteroidIId_cpd00238 in the cytosol. Sedoheptulose 1,7-bisphosphate 1-phosphohydrolase, encoded by BacteroidIId_smb20202.
- BacteroidIId_cpd00001 + BacteroidIId_cpd00201 → BacteroidIId_cpd00067 + BacteroidIId_cpd00087 + BacteroidIId_cpd00047 in the cytosol. 10 Formyltetrahydrofolate amidohydrolase, encoded by BacteroidIId_smc04154.
- BacteroidIId_cpd00001 + BacteroidIId_cpd00007 + BacteroidIId_cpdNMLP ⇌ BacteroidIId_cpd00129 + BacteroidIId_cpd00025 + BacteroidIId_cpd00055 in the cytosol. N-methyl-L-proline N-demethylation, encoded by BacteroidIId_smb21570.
- BacteroidIId_cpd00002 + BacteroidIId_cpd00129 + BacteroidIId_cpd11920 → BacteroidIId_cpd00012 + BacteroidIId_cpd00018 + BacteroidIId_cpd12164 in the cytosol. L-Prolyl-tRNA(Pro) synthetase, encoded by BacteroidIId_smc01934.
- BacteroidIId_cpd00001 + BacteroidIId_cpd11476 → BacteroidIId_cpd00067 + BacteroidIId_cpd11493 + BacteroidIId_cpd00214 in the cytosol. Hexadecanoyl-ACP hydrolase, encoded by BacteroidIId_BacteroidIId_Unknown_29.
- BacteroidIId_cpd00001 + BacteroidIId_cpd03126 ⇌ BacteroidIId_cpd03113 in the cytosol. trans-Hexadec-2-enoyl-CoA hydratase, encoded by BacteroidIId_smc02227.
- BacteroidIId_cpd00001 + BacteroidIId_cpd03127 ⇌ BacteroidIId_cpd03115 in the cytosol. trans-Tetradec-2-enoyl-CoA hydratase, encoded by BacteroidIId_smc02227.
- BacteroidIId_cpd00001 + BacteroidIId_cpd02060 ⇌ BacteroidIId_cpd03116 in the cytosol. 2-trans-Dodecenoyl-CoA hydratase, encoded by BacteroidIId_smc02227.
- BacteroidIId_cpd00001 + BacteroidIId_cpd03129 ⇌ BacteroidIId_cpd03118 in the cytosol. trans-Dec-2-enoyl-CoA hydratase, encoded by BacteroidIId_smc02227.
- BacteroidIId_cpd00001 + BacteroidIId_cpd03130 ⇌ BacteroidIId_cpd03120 in the cytosol. trans-Oct-2-enoyl-CoA hydratase, encoded by BacteroidIId_smc02227.
- BacteroidIId_cpd00001 + BacteroidIId_cpd03125 ⇌ BacteroidIId_cpd03122 in the cytosol. trans-Hex-2-enoyl-CoA hydratase, encoded by BacteroidIId_smc02227.
- BacteroidIId_cpd00001 + BacteroidIId_cpd00673 → BacteroidIId_cpd00067 + BacteroidIId_cpd03034 in the cytosol. 5 6-Dihydrothymine deaminase, encoded by BacteroidIId_smc01821.
- BacteroidIId_cpd00001 + BacteroidIId_cpd00114 → BacteroidIId_cpd00009 + BacteroidIId_cpd00246 in the cytosol. IMP phosphatase, encoded by BacteroidIId_smc04018 and BacteroidIId_smc02063.
- BacteroidIId_cpd00001 + BacteroidIId_cpd00296 → BacteroidIId_cpd00009 + BacteroidIId_cpd00277 in the cytosol. dGMP phosphatase, encoded by BacteroidIId_smc04018 and BacteroidIId_smc02063.
- BacteroidIId_cpd00001 + BacteroidIId_cpd00311 → BacteroidIId_cpd00105 + BacteroidIId_cpd00207 in the cytosol. Guanosine ribohydrolase, encoded by BacteroidIId_smc03175 or BacteroidIId_smc01105 or BacteroidIId_smb21277.
- BacteroidIId_cpd00001 + BacteroidIId_cpd00497 → BacteroidIId_cpd00009 + BacteroidIId_cpd01217 in the cytosol. XMP phosphatase, encoded by BacteroidIId_smc04018 and BacteroidIId_smc02063.
- BacteroidIId_cpd00001 + BacteroidIId_cpd01217 → BacteroidIId_cpd00105 + BacteroidIId_cpd00309 in the cytosol. Xanthosine ribohydrolase, encoded by BacteroidIId_smc03175 or BacteroidIId_smc01105 or BacteroidIId_smb21277.
- 2 BacteroidIId_cpd00001 + BacteroidIId_cpd00007 + BacteroidIId_cpd00300 → BacteroidIId_cpd00011 + BacteroidIId_cpd00025 + BacteroidIId_cpd01092 in the cytosol. Uricase, encoded by BacteroidIId_smc01534.
- BacteroidIId_cpd00001 + BacteroidIId_cpd11474 → BacteroidIId_cpd00067 + BacteroidIId_cpd11493 + BacteroidIId_cpd01107 in the cytosol. Decanoyl-ACP hydrolase, encoded by BacteroidIId_BacteroidIId_Unknown_35.
- BacteroidIId_cpdNFIM10 ⇌ BacteroidIId_cpd00001 + BacteroidIId_cpdNFIM1 in the cytosol. Oxo-acyl-NodF (16:1) dehydratase, encoded by BacteroidIId_smc02092.
- BacteroidIId_cpd00001 + BacteroidIId_cpd00045 → BacteroidIId_cpd00009 + BacteroidIId_cpd00018 in the cytosol. Adenosine-3 5-bisphosphate 3-phosphohydrolase, encoded by BacteroidIId_smb21225 or BacteroidIId_smc01952.
- BacteroidIId_cpd00001 [cytosol] + BacteroidIId_cpd00002 [cytosol] + BacteroidIId_cpdNodF [cytosol] → BacteroidIId_cpd00067 [cytosol] + BacteroidIId_cpd00009 [cytosol] + BacteroidIId_cpd00008 [cytosol] + BacteroidIId_cpdNodF [extracellular space]. Nod factor export, encoded by BacteroidIId_sma0864 and BacteroidIId_sma0863.
- BacteroidIId_cpd00001 [cytosol] + BacteroidIId_cpd00002 [cytosol] + BacteroidIId_cpd00129 [extracellular space] → BacteroidIId_cpd00067 [cytosol] + BacteroidIId_cpd00009 [cytosol] + BacteroidIId_cpd00008 [cytosol] + BacteroidIId_cpd00129 [cytosol]. L-proline ABC transport, encoded by (BacteroidIId_smc00672 and BacteroidIId_smc00671 and BacteroidIId_smc00670) or (BacteroidIId_smc02118 and BacteroidIId_smc02119 and BacteroidIId_smc02120 and BacteroidIId_smc02121).
- BacteroidIId_cpd00001 [cytosol] + BacteroidIId_cpd00002 [cytosol] + BacteroidIId_cpd00366 [extracellular space] → BacteroidIId_cpd00067 [cytosol] + BacteroidIId_cpd00009 [cytosol] + BacteroidIId_cpd00008 [cytosol] + BacteroidIId_cpd00366 [cytosol]. Adonitol ABC transport, encoded by BacteroidIId_smc01624 and BacteroidIId_smc01625 and BacteroidIId_smc01626 and BacteroidIId_smc01627 and BacteroidIId_smc01628.
- BacteroidIId_cpd00001 [cytosol] + BacteroidIId_cpd00002 [cytosol] + BacteroidIId_cpd00107 [extracellular space] → BacteroidIId_cpd00067 [cytosol] + BacteroidIId_cpd00009 [cytosol] + BacteroidIId_cpd00008 [cytosol] + BacteroidIId_cpd00107 [cytosol]. L-leucine ABC transport, encoded by (BacteroidIId_smc01946 and BacteroidIId_smc01948 and BacteroidIId_smc01949 and BacteroidIId_smc01950 and BacteroidIId_smc01951) or (BacteroidIId_smc02118 and BacteroidIId_smc02119 and BacteroidIId_smc02120 and BacteroidIId_smc02121).
- BacteroidIId_cpd00002 + BacteroidIId_cpd00107 + BacteroidIId_cpd11916 → BacteroidIId_cpd00012 + BacteroidIId_cpd00018 + BacteroidIId_cpd12003 in the cytosol. L-Leucyl-tRNA(Leu) synthetase, encoded by BacteroidIId_smc02804.
- BacteroidIId_cpd00001 [cytosol] + BacteroidIId_cpd00002 [cytosol] + BacteroidIId_cpd00156 [extracellular space] → BacteroidIId_cpd00067 [cytosol] + BacteroidIId_cpd00009 [cytosol] + BacteroidIId_cpd00008 [cytosol] + BacteroidIId_cpd00156 [cytosol]. L-valine ABC transport, encoded by (BacteroidIId_smc01946 and BacteroidIId_smc01948 and BacteroidIId_smc01949 and BacteroidIId_smc01950 and BacteroidIId_smc01951) or (BacteroidIId_smc02118 and BacteroidIId_smc02119 and BacteroidIId_smc02120 and BacteroidIId_smc02121).
- BacteroidIId_cpd00002 + BacteroidIId_cpd00156 + BacteroidIId_cpd11924 → BacteroidIId_cpd00012 + BacteroidIId_cpd00018 + BacteroidIId_cpd12133 in the cytosol. L-Valyl-tRNA(Val) synthetase, encoded by BacteroidIId_smc02080.
- BacteroidIId_cpd00001 [cytosol] + BacteroidIId_cpd00002 [cytosol] + BacteroidIId_cpd00322 [extracellular space] → BacteroidIId_cpd00067 [cytosol] + BacteroidIId_cpd00009 [cytosol] + BacteroidIId_cpd00008 [cytosol] + BacteroidIId_cpd00322 [cytosol]. L-isoleucine ABC transport, encoded by ((BacteroidIId_smc01946 or BacteroidIId_smc00078) and BacteroidIId_smc01948 and BacteroidIId_smc01949 and BacteroidIId_smc01950 and BacteroidIId_smc01951) or (BacteroidIId_smc02118 and BacteroidIId_smc02119 and BacteroidIId_smc02120 and BacteroidIId_smc02121).
- BacteroidIId_cpd00002 + BacteroidIId_cpd00322 + BacteroidIId_cpd11915 → BacteroidIId_cpd00012 + BacteroidIId_cpd00018 + BacteroidIId_cpd12256 in the cytosol. L-Isoleucyl:tRNA(Ile) synthetase, encoded by BacteroidIId_smc00908.
- BacteroidIId_cpd00001 [cytosol] + BacteroidIId_cpd00002 [cytosol] + BacteroidIId_cpd00382 [extracellular space] → BacteroidIId_cpd00067 [cytosol] + BacteroidIId_cpd00009 [cytosol] + BacteroidIId_cpd00008 [cytosol] + BacteroidIId_cpd00382 [cytosol]. Raffinose ABC transport, encoded by BacteroidIId_smb21644 and BacteroidIId_smb21645 and BacteroidIId_smb21646 and BacteroidIId_smb21647.
- BacteroidIId_cpd00001 [cytosol] + BacteroidIId_cpd00002 [cytosol] + BacteroidIId_cpd01133 [extracellular space] → BacteroidIId_cpd00067 [cytosol] + BacteroidIId_cpd00009 [cytosol] + BacteroidIId_cpd00008 [cytosol] + BacteroidIId_cpd01133 [cytosol]. Stachyose transport via diffusion, encoded by BacteroidIId_smb21644 and BacteroidIId_smb21645 and BacteroidIId_smb21646 and BacteroidIId_smb21647.
- BacteroidIId_cpd00001 [cytosol] + BacteroidIId_cpd00002 [cytosol] + BacteroidIId_cpd00132 [extracellular space] → BacteroidIId_cpd00067 [cytosol] + BacteroidIId_cpd00009 [cytosol] + BacteroidIId_cpd00008 [cytosol] + BacteroidIId_cpd00132 [cytosol]. L-asparagine ABC transport, encoded by (BacteroidIId_sma0104 and BacteroidIId_sma0105 and BacteroidIId_sma0106 and BacteroidIId_sma0108 and BacteroidIId_sma0110) or (BacteroidIId_smc02118 and BacteroidIId_smc02119 and BacteroidIId_smc02120 and BacteroidIId_smc02121).
- BacteroidIId_cpd00001 [cytosol] + BacteroidIId_cpd00002 [cytosol] + BacteroidIId_cpd00023 [extracellular space] → BacteroidIId_cpd00067 [cytosol] + BacteroidIId_cpd00009 [cytosol] + BacteroidIId_cpd00008 [cytosol] + BacteroidIId_cpd00023 [cytosol]. L-glutamate ABC transport, encoded by BacteroidIId_smc02118 and BacteroidIId_smc02119 and BacteroidIId_smc02120 and BacteroidIId_smc02121.
- BacteroidIId_cpd00001 [cytosol] + BacteroidIId_cpd00002 [cytosol] + BacteroidIId_cpd00053 [extracellular space] → BacteroidIId_cpd00067 [cytosol] + BacteroidIId_cpd00009 [cytosol] + BacteroidIId_cpd00008 [cytosol] + BacteroidIId_cpd00053 [cytosol]. L-glutamine ABC transport, encoded by BacteroidIId_smc02118 and BacteroidIId_smc02119 and BacteroidIId_smc02120 and BacteroidIId_smc02121.
- BacteroidIId_cpd00001 [cytosol] + BacteroidIId_cpd00002 [cytosol] + BacteroidIId_cpd03696 [extracellular space] → BacteroidIId_cpd00067 [cytosol] + BacteroidIId_cpd00009 [cytosol] + BacteroidIId_cpd00008 [cytosol] + BacteroidIId_cpd03696 [cytosol]. Arbutin ABC transport, encoded by BacteroidIId_smc04256 and BacteroidIId_smc04257 and BacteroidIId_smc04258 and BacteroidIId_smc04259.
- BacteroidIId_cpd00001 [cytosol] + BacteroidIId_cpd00002 [cytosol] + BacteroidIId_cpd00100 [extracellular space] → BacteroidIId_cpd00067 [cytosol] + BacteroidIId_cpd00009 [cytosol] + BacteroidIId_cpd00008 [cytosol] + BacteroidIId_cpd00100 [cytosol]. Glycerol ABC transport, encoded by BacteroidIId_smc02514 and BacteroidIId_smc02515 and BacteroidIId_smc02516 and BacteroidIId_smc02517 and BacteroidIId_smc02518 and BacteroidIId_smc02519.
- BacteroidIId_cpd00001 [cytosol] + BacteroidIId_cpd00002 [cytosol] + BacteroidIId_cpd00794 [extracellular space] → BacteroidIId_cpd00067 [cytosol] + BacteroidIId_cpd00009 [cytosol] + BacteroidIId_cpd00008 [cytosol] + BacteroidIId_cpd00794 [cytosol]. D-trehalose ABC transport, encoded by (BacteroidIId_smb20325 and BacteroidIId_smb20326 and BacteroidIId_smb20327 and BacteroidIId_smb20328) or (BacteroidIId_smc03061 and BacteroidIId_smc03062 and BacteroidIId_smc03063 and BacteroidIId_smc03065).
- BacteroidIId_cpd00001 [cytosol] + BacteroidIId_cpd00002 [cytosol] + BacteroidIId_cpd00179 [extracellular space] → BacteroidIId_cpd00067 [cytosol] + BacteroidIId_cpd00009 [cytosol] + BacteroidIId_cpd00008 [cytosol] + BacteroidIId_cpd00179 [cytosol]. Maltose ABC transport, encoded by (BacteroidIId_smb20325 and BacteroidIId_smb20326 and BacteroidIId_smb20327 and BacteroidIId_smb20328) or (BacteroidIId_smc03061 and BacteroidIId_smc03062 and BacteroidIId_smc03063 and BacteroidIId_smc03065).
- BacteroidIId_cpd00001 [cytosol] + BacteroidIId_cpd00002 [cytosol] + BacteroidIId_cpd00154 [extracellular space] → BacteroidIId_cpd00067 [cytosol] + BacteroidIId_cpd00009 [cytosol] + BacteroidIId_cpd00008 [cytosol] + BacteroidIId_cpd00154 [cytosol]. D-xylose ABC transport, encoded by BacteroidIId_smb20902 and BacteroidIId_smb20903 and BacteroidIId_smb20904.
- BacteroidIId_cpd00154 ⇌ BacteroidIId_cpd00259 in the cytosol. D-xylose isomerase, encoded by BacteroidIId_smc03163.
- BacteroidIId_cpd00001 [cytosol] + BacteroidIId_cpd00002 [cytosol] + BacteroidIId_cpd00121 [extracellular space] → BacteroidIId_cpd00067 [cytosol] + BacteroidIId_cpd00009 [cytosol] + BacteroidIId_cpd00008 [cytosol] + BacteroidIId_cpd00121 [cytosol]. M-inositol ABC transport, encoded by BacteroidIId_smb20712 and BacteroidIId_smb20713 and BacteroidIId_smb20714.
- BacteroidIId_cpd00001 [cytosol] + BacteroidIId_cpd00002 [cytosol] + BacteroidIId_cpd00314 [extracellular space] → BacteroidIId_cpd00067 [cytosol] + BacteroidIId_cpd00009 [cytosol] + BacteroidIId_cpd00008 [cytosol] + BacteroidIId_cpd00314 [cytosol]. D-mannitol ABC transport, encoded by BacteroidIId_smc01496 and BacteroidIId_smc01497 and BacteroidIId_smc01498 and BacteroidIId_smc01499.
- BacteroidIId_cpd00001 [cytosol] + BacteroidIId_cpd00002 [cytosol] + BacteroidIId_cpd00020 [extracellular space] → BacteroidIId_cpd00067 [cytosol] + BacteroidIId_cpd00020 [cytosol] + BacteroidIId_cpd00009 [cytosol] + BacteroidIId_cpd00008 [cytosol]. Pyruvate ABC transport, encoded by (BacteroidIId_smb21351 and BacteroidIId_smb21352 and BacteroidIId_smb21353) or (BacteroidIId_smc02772 and BacteroidIId_smc02773 and BacteroidIId_smc02774).
- BacteroidIId_cpd00001 [cytosol] + BacteroidIId_cpd00002 [cytosol] + BacteroidIId_cpd00069 [extracellular space] → BacteroidIId_cpd00067 [cytosol] + BacteroidIId_cpd00009 [cytosol] + BacteroidIId_cpd00008 [cytosol] + BacteroidIId_cpd00069 [cytosol]. L-tyrosine ABC transport, encoded by BacteroidIId_smc02118 and BacteroidIId_smc02119 and BacteroidIId_smc02120 and BacteroidIId_smc02121.
- BacteroidIId_cpd00002 + BacteroidIId_cpd00069 + BacteroidIId_cpd11751 → BacteroidIId_cpd00012 + BacteroidIId_cpd00018 + BacteroidIId_cpd12194 in the cytosol. L-Tyrosyl-tRNA(Tyr) synthetase, encoded by BacteroidIId_smc00526.
- BacteroidIId_cpd00001 [cytosol] + BacteroidIId_cpd00002 [cytosol] + BacteroidIId_cpd00035 [extracellular space] → BacteroidIId_cpd00067 [cytosol] + BacteroidIId_cpd00009 [cytosol] + BacteroidIId_cpd00008 [cytosol] + BacteroidIId_cpd00035 [cytosol]. L-alanine ABC transport, encoded by BacteroidIId_smc02118 and BacteroidIId_smc02119 and BacteroidIId_smc02120 and BacteroidIId_smc02121.
- BacteroidIId_cpd00971 [extracellular space] + BacteroidIId_cpd00035 [extracellular space] ⇌ BacteroidIId_cpd00035 [cytosol] + BacteroidIId_cpd00971 [cytosol]. alanine reversible transport via sodium symport, encoded by BacteroidIId_smc04263.
- 2 BacteroidIId_cpd00971 [extracellular space] + BacteroidIId_cpd00540 [extracellular space] ⇌ 2 BacteroidIId_cpd00971 [cytosol] + BacteroidIId_cpd00540 [cytosol]. Glycine betaine transport via Na+ symport, encoded by BacteroidIId_smb20333.
- 2 BacteroidIId_cpd00971 [extracellular space] + BacteroidIId_cpd07061 [extracellular space] ⇌ 2 BacteroidIId_cpd00971 [cytosol] + BacteroidIId_cpd07061 [cytosol]. Proline betaine (stachydrine) transport via Na+ symport, encoded by BacteroidIId_smb20333.
- BacteroidIId_cpd00971 [extracellular space] + BacteroidIId_cpd00117 [extracellular space] ⇌ BacteroidIId_cpd00117 [cytosol] + BacteroidIId_cpd00971 [cytosol]. D-alanine transport via proton symport, encoded by BacteroidIId_smc04263.
- BacteroidIId_cpd00001 [cytosol] + BacteroidIId_cpd00002 [cytosol] + BacteroidIId_cpd00182 [extracellular space] → BacteroidIId_cpd00067 [cytosol] + BacteroidIId_cpd00009 [cytosol] + BacteroidIId_cpd00008 [cytosol] + BacteroidIId_cpd00182 [cytosol]. Adenosine ABC transport, encoded by BacteroidIId_smc04127 and BacteroidIId_smc04126 and BacteroidIId_smc04125 and BacteroidIId_BacteroidIId_Unknown_37.
- BacteroidIId_cpd00001 [cytosol] + BacteroidIId_cpd00002 [cytosol] + BacteroidIId_cpd00246 [extracellular space] → BacteroidIId_cpd00067 [cytosol] + BacteroidIId_cpd00009 [cytosol] + BacteroidIId_cpd00008 [cytosol] + BacteroidIId_cpd00246 [cytosol]. Inosine ABC transport, encoded by BacteroidIId_smc04127 and BacteroidIId_smc04126 and BacteroidIId_smc04125 and BacteroidIId_BacteroidIId_Unknown_38.
- BacteroidIId_cpd00001 [cytosol] + BacteroidIId_cpd00002 [cytosol] + BacteroidIId_cpd00249 [extracellular space] → BacteroidIId_cpd00067 [cytosol] + BacteroidIId_cpd00009 [cytosol] + BacteroidIId_cpd00008 [cytosol] + BacteroidIId_cpd00249 [cytosol]. Uridine ABC transport, encoded by BacteroidIId_smc01823 and BacteroidIId_smc01825 and BacteroidIId_smc01826 and BacteroidIId_smc01827.
- BacteroidIId_cpd00001 [cytosol] + BacteroidIId_cpd00002 [cytosol] + BacteroidIId_cpd00751 [extracellular space] → BacteroidIId_cpd00067 [cytosol] + BacteroidIId_cpd00009 [cytosol] + BacteroidIId_cpd00008 [cytosol] + BacteroidIId_cpd00751 [cytosol]. L-fucose ABC transport, encoded by BacteroidIId_smb21103 and BacteroidIId_smb21104 and BacteroidIId_smb21105 and BacteroidIId_smb21106.
- BacteroidIId_cpd00001 [cytosol] + BacteroidIId_cpd00002 [cytosol] + BacteroidIId_cpd00054 [extracellular space] → BacteroidIId_cpd00067 [cytosol] + BacteroidIId_cpd00009 [cytosol] + BacteroidIId_cpd00008 [cytosol] + BacteroidIId_cpd00054 [cytosol]. L-serine ABC transport, encoded by BacteroidIId_smc02118 and BacteroidIId_smc02119 and BacteroidIId_smc02120 and BacteroidIId_smc02121.
- BacteroidIId_cpd00054 + BacteroidIId_cpd02210 → BacteroidIId_cpd00001 + BacteroidIId_cpd00102 + BacteroidIId_cpd00065 in the cytosol. L-serine hydrolase, encoded by BacteroidIId_smc02765 and BacteroidIId_smc02766.
- BacteroidIId_cpd00001 [cytosol] + BacteroidIId_cpd00002 [cytosol] + BacteroidIId_cpd00540 [extracellular space] → BacteroidIId_cpd00067 [cytosol] + BacteroidIId_cpd00009 [cytosol] + BacteroidIId_cpd00008 [cytosol] + BacteroidIId_cpd00540 [cytosol]. Glycine betaine ABC transport, encoded by BacteroidIId_smc01642 and BacteroidIId_smc01643 and BacteroidIId_smc01644 and BacteroidIId_smc01645.
- BacteroidIId_cpd00001 [cytosol] + BacteroidIId_cpd00002 [cytosol] + BacteroidIId_cpd07061 [extracellular space] → BacteroidIId_cpd00067 [cytosol] + BacteroidIId_cpd00009 [cytosol] + BacteroidIId_cpd00008 [cytosol] + BacteroidIId_cpd07061 [cytosol]. Proline betaine (stachydrine) ABC transport, encoded by (BacteroidIId_smc00672 and BacteroidIId_smc00671 and BacteroidIId_smc00670) or (BacteroidIId_smc01642 and BacteroidIId_smc01643 and BacteroidIId_smc01644 and BacteroidIId_smc01645).
- BacteroidIId_cpd00001 [cytosol] + BacteroidIId_cpd00002 [cytosol] + BacteroidIId_cpd00128 [extracellular space] → BacteroidIId_cpd00067 [cytosol] + BacteroidIId_cpd00009 [cytosol] + BacteroidIId_cpd00008 [cytosol] + BacteroidIId_cpd00128 [cytosol]. Adenine ABC transport, encoded by BacteroidIId_smc04127 and BacteroidIId_smc04126 and BacteroidIId_smc04125 and BacteroidIId_BacteroidIId_Unknown_39.
- BacteroidIId_cpd00001 [cytosol] + BacteroidIId_cpd00002 [cytosol] + BacteroidIId_cpd00207 [extracellular space] → BacteroidIId_cpd00067 [cytosol] + BacteroidIId_cpd00009 [cytosol] + BacteroidIId_cpd00008 [cytosol] + BacteroidIId_cpd00207 [cytosol]. Guanine transport via diffusion, encoded by BacteroidIId_smc04127 and BacteroidIId_smc04126 and BacteroidIId_smc04125 and BacteroidIId_BacteroidIId_Unknown_40.
- BacteroidIId_cpd00001 [cytosol] + BacteroidIId_cpd00002 [cytosol] + BacteroidIId_cpd00311 [extracellular space] → BacteroidIId_cpd00067 [cytosol] + BacteroidIId_cpd00009 [cytosol] + BacteroidIId_cpd00008 [cytosol] + BacteroidIId_cpd00311 [cytosol]. Guanosine transport via diffusion, encoded by BacteroidIId_smc04127 and BacteroidIId_smc04126 and BacteroidIId_smc04125 and BacteroidIId_BacteroidIId_Unknown_41.
- BacteroidIId_cpd00001 [cytosol] + BacteroidIId_cpd00002 [cytosol] + BacteroidIId_cpd00274 [extracellular space] → BacteroidIId_cpd00067 [cytosol] + BacteroidIId_cpd00009 [cytosol] + BacteroidIId_cpd00008 [cytosol] + BacteroidIId_cpd00274 [cytosol]. L-citrulline ABC transport, encoded by BacteroidIId_smb21095 and BacteroidIId_smb21096 and BacteroidIId_smb21097 and BacteroidIId_BacteroidIId_Unknown_42.
- BacteroidIId_cpd00001 [cytosol] + BacteroidIId_cpd00002 [cytosol] + BacteroidIId_cpd00073 [extracellular space] → BacteroidIId_cpd00067 [cytosol] + BacteroidIId_cpd00009 [cytosol] + BacteroidIId_cpd00008 [cytosol] + BacteroidIId_cpd00073 [cytosol]. Urea ABC transprot, encoded by BacteroidIId_smb21707 and BacteroidIId_smb20602 and BacteroidIId_smb20603 and BacteroidIId_smb20604 and BacteroidIId_smb20605.
- BacteroidIId_cpd00001 [cytosol] + BacteroidIId_cpd00002 [cytosol] + BacteroidIId_cpd00378 [extracellular space] → BacteroidIId_cpd00067 [cytosol] + BacteroidIId_cpd00009 [cytosol] + BacteroidIId_cpd00008 [cytosol] + BacteroidIId_cpd00378 [cytosol]. Formamide ABC transport, encoded by BacteroidIId_smb20181 and BacteroidIId_smb20182 and BacteroidIId_smb20183 and BacteroidIId_smb20184 and BacteroidIId_smb20185.
- BacteroidIId_cpd00001 [cytosol] + BacteroidIId_cpd00002 [cytosol] + BacteroidIId_cpd00209 [extracellular space] → BacteroidIId_cpd00067 [cytosol] + BacteroidIId_cpd00009 [cytosol] + BacteroidIId_cpd00008 [cytosol] + BacteroidIId_cpd00209 [cytosol]. Nitrate ABC transport, encoded by BacteroidIId_sma0585 and BacteroidIId_sma0583 and BacteroidIId_sma0581.